One subsystem of blankName (saracardoso/Metabolic_Models), a genome-scale metabolic model of Homo sapiens: 20 reactions and 15 genes.

1. MAR02190, EC 2.3.1.199
   H+ + malonyl-CoA + palmitoyl-CoA => 3-oxooctadecanoyl-CoA + CO2 + CoA  (cytosol)
   Genes: ELOVL5 or ELOVL1 or ELOVL4 or ELOVL3 or ELOVL7 or ELOVL6 or ELOVL2
   Evidence: PMID 16564093, 19505953, 17583696, 12032166, 11567032

2. MAR02191, EC 1.1.1.330
   3-oxooctadecanoyl-CoA + H+ + NADPH => 3-hydroxyoctadecanoyl-CoA + NADP+  (cytosol)
   Genes: HSD17B12
   Evidence: PMID 10479480, 12482854

3. MAR02193, EC 4.2.1.134
   3-hydroxyoctadecanoyl-CoA => (2E)-octadecenoyl-CoA + H2O  (cytosol)
   Genes: HACD3 or HIGD2A or HACD1 or HACD4 or HACD2
   Evidence: PMID 16564093, 4379659

4. MAR02194, EC 1.3.1.93
   (2E)-octadecenoyl-CoA + H+ + NADPH => NADP+ + stearoyl-CoA  (cytosol)
   Genes: TECR or TECRL
   Evidence: PMID 12482854, 10479480

5. MAR02201, EC 2.3.1.199
   H+ + malonyl-CoA + stearoyl-CoA => 3-oxoeicosanoyl-CoA + CO2 + CoA  (cytosol)
   Genes: ELOVL5 or ELOVL1 or ELOVL4 or ELOVL3 or ELOVL7 or ELOVL6 or ELOVL2
   Evidence: PMID 10479480

6. MAR02202, EC 1.1.1.330
   3-oxoeicosanoyl-CoA + H+ + NADPH => 3-hydroxyeicosanoyl-CoA + NADP+  (cytosol)
   Genes: HSD17B12
   Evidence: PMID 10479480

7. MAR02203, EC 4.2.1.134
   3-hydroxyeicosanoyl-CoA => (2E)-eicosenoyl-CoA + H2O  (cytosol)
   Genes: HACD3 or HIGD2A or HACD1 or HACD4 or HACD2
   Evidence: PMID 10479480

8. MAR02204, EC 1.3.1.93
   (2E)-eicosenoyl-CoA + H+ + NADPH => eicosanoyl-CoA + NADP+  (cytosol)
   Genes: TECR or TECRL
   Evidence: PMID 10479480

9. MAR02205, EC 2.3.1.199
   eicosanoyl-CoA + H+ + malonyl-CoA => 3-oxodocosanoyl-CoA + CO2 + CoA  (cytosol)
   Genes: ELOVL5 or ELOVL1 or ELOVL4 or ELOVL3 or ELOVL7 or ELOVL6 or ELOVL2
   Evidence: PMID 10479480, 19826053

10. MAR02208, EC 1.1.1.330
   3-oxodocosanoyl-CoA + H+ + NADPH => 3-hydroxydocosanoyl-CoA + NADP+  (cytosol)
   Genes: HSD17B12
   Evidence: PMID 10479480

11. MAR02209, EC 4.2.1.134
   3-hydroxydocosanoyl-CoA => (2E)-docosenoyl-CoA + H2O  (cytosol)
   Genes: HACD3 or HIGD2A or HACD1 or HACD4 or HACD2
   Evidence: PMID 10479480

12. MAR02210, EC 1.3.1.93
   (2E)-docosenoyl-CoA + H+ + NADPH => docosanoyl-CoA + NADP+  (cytosol)
   Genes: TECR or TECRL
   Evidence: PMID 10479480

13. MAR02211, EC 2.3.1.199
   docosanoyl-CoA + H+ + malonyl-CoA => 3-oxotetracosanoyl-CoA + CO2 + CoA  (cytosol)
   Genes: ELOVL5 or ELOVL1 or ELOVL4 or ELOVL3 or ELOVL7 or ELOVL6 or ELOVL2
   Evidence: PMID 10479480

14. MAR02212, EC 1.1.1.330
   3-oxotetracosanoyl-CoA + H+ + NADPH => 3-hydroxytetracosanoyl-CoA + NADP+  (cytosol)
   Genes: HSD17B12
   Evidence: PMID 10479480

15. MAR02213, EC 4.2.1.134
   3-hydroxytetracosanoyl-CoA => (2E)-tetracosenoyl-CoA + H2O  (cytosol)
   Genes: HACD3 or HIGD2A or HACD1 or HACD4 or HACD2
   Evidence: PMID 10479480

16. MAR02214, EC 1.3.1.93
   (2E)-tetracosenoyl-CoA + H+ + NADPH => NADP+ + tetracosanoyl-CoA  (cytosol)
   Genes: TECR or TECRL
   Evidence: PMID 10479480

17. MAR02215, EC 2.3.1.199
   H+ + malonyl-CoA + tetracosanoyl-CoA => 3-oxohexacosanoyl-CoA + CO2 + CoA  (cytosol)
   Genes: ELOVL5 or ELOVL1 or ELOVL4 or ELOVL3 or ELOVL7 or ELOVL6 or ELOVL2
   Evidence: PMID 18728184, 16036915

18. MAR02217, EC 1.1.1.330
   3-oxohexacosanoyl-CoA + H+ + NADPH => 3-hydroxyhexacosanoyl-CoA + NADP+  (cytosol)
   Genes: HSD17B12

19. MAR02218, EC 4.2.1.134
   3-hydroxyhexacosanoyl-CoA => (2E)-hexacosenoyl-CoA + H2O  (cytosol)
   Genes: HACD3 or HIGD2A or HACD1 or HACD4 or HACD2

20. MAR02219, EC 1.3.1.93
   (2E)-hexacosenoyl-CoA + H+ + NADPH => hexacosanoyl-CoA + NADP+  (cytosol)
   Genes: TECR or TECRL

Genes: ELOVL5, ELOVL1, ELOVL4, ELOVL3, ELOVL7, ELOVL6, ELOVL2, HSD17B12, HACD3, HIGD2A, HACD1, HACD4, HACD2, TECR, TECRL

Subsystem: Fatty acid elongation (even-chain)